Metabolic pathways - Thermus antranikianii (part 1 of 7)
KEGG pathway tant01100
Organism: Thermus antranikianii (Prokaryotes > Bacteria > Deinococcota > Thermus)
Projected from a reference pathway through KEGG orthologs, so not all of it need apply to this organism.
Class: Pathway map

Fatty acid biosynthesis, elongation (module M00083, complete in this genome):
(1) Acetyl-[acyl-carrier protein] + Malonyl-[acyl-carrier protein] <=> Acetoacetyl-[acp]. Acetyl-[acyl-carrier protein] + Malonyl-[acyl-carrier protein] <=> Acetoacetyl-[acp] + CO2 + Acyl-carrier protein (R04355, EC 2.3.1.179). Catalysed by 3-oxoacyl-[acyl-carrier-protein] synthase II: fabF (KNN15_07515).
(2) Acetoacetyl-[acp] <=> (3R)-3-Hydroxybutanoyl-[acyl-carrier protein]. (3R)-3-Hydroxybutanoyl-[acyl-carrier protein] + NADP+ <=> Acetoacetyl-[acp] + NADPH + H+ (R04533, EC 1.1.1.100). Catalysed by 3-oxoacyl-[acyl-carrier protein] reductase: tmpR (KNN15_01640), fabG (KNN15_07525), KNN15_12380.
(3) (3R)-3-Hydroxybutanoyl-[acyl-carrier protein] <=> But-2-enoyl-[acyl-carrier protein]. (3R)-3-Hydroxybutanoyl-[acyl-carrier protein] <=> But-2-enoyl-[acyl-carrier protein] + H2O (R04428, EC 4.2.1.59). Catalysed by 3-hydroxyacyl-[acyl-carrier-protein] dehydratase: fabZ (KNN15_06325).
(4) But-2-enoyl-[acyl-carrier protein] <=> Butyryl-[acp]. Butyryl-[acp] + NAD+ <=> But-2-enoyl-[acyl-carrier protein] + NADH + H+ (R04429, EC 1.3.1.9). Catalysed by enoyl-[acyl-carrier protein] reductase I: KNN15_03800. Alternatively: Butyryl-[acp] + NADP+ <=> But-2-enoyl-[acyl-carrier protein] + NADPH + H+ (R04430, EC 1.3.1.10). Catalysed by enoyl-[acyl-carrier protein] reductase I: KNN15_03800.
(5) Butyryl-[acp] + Malonyl-[acyl-carrier protein] <=> 3-Oxohexanoyl-[acp]. Butyryl-[acp] + Malonyl-[acyl-carrier protein] <=> 3-Oxohexanoyl-[acp] + CO2 + Acyl-carrier protein (R04952, EC 2.3.1.179). Catalysed by 3-oxoacyl-[acyl-carrier-protein] synthase II: fabF.
(6) 3-Oxohexanoyl-[acp] <=> (3R)-3-Hydroxyhexanoyl-[acyl-carrier protein]. (3R)-3-Hydroxyhexanoyl-[acyl-carrier protein] + NADP+ <=> 3-Oxohexanoyl-[acp] + NADPH + H+ (R04953, EC 1.1.1.100). Catalysed by 3-oxoacyl-[acyl-carrier protein] reductase: tmpR, fabG, KNN15_12380.
(7) (3R)-3-Hydroxyhexanoyl-[acyl-carrier protein] <=> trans-Hex-2-enoyl-[acp]. (3R)-3-Hydroxyhexanoyl-[acyl-carrier protein] <=> trans-Hex-2-enoyl-[acp] + H2O (R04954, EC 4.2.1.59). Catalysed by 3-hydroxyacyl-[acyl-carrier-protein] dehydratase: fabZ.
(8) trans-Hex-2-enoyl-[acp] <=> Hexanoyl-[acp]. Hexanoyl-[acp] + NAD+ <=> trans-Hex-2-enoyl-[acp] + NADH + H+ (R04955, EC 1.3.1.9). Catalysed by enoyl-[acyl-carrier protein] reductase I: KNN15_03800. Alternatively: Hexanoyl-[acp] + NADP+ <=> trans-Hex-2-enoyl-[acp] + NADPH + H+ (R04956, EC 1.3.1.10). Catalysed by enoyl-[acyl-carrier protein] reductase I: KNN15_03800.
(9) Hexanoyl-[acp] + Malonyl-[acyl-carrier protein] <=> 3-Oxooctanoyl-[acp]. Hexanoyl-[acp] + Malonyl-[acyl-carrier protein] <=> 3-Oxooctanoyl-[acp] + CO2 + Acyl-carrier protein (R04957, EC 2.3.1.179). Catalysed by 3-oxoacyl-[acyl-carrier-protein] synthase II: fabF.
(10) 3-Oxooctanoyl-[acp] <=> (3R)-3-Hydroxyoctanoyl-[acyl-carrier protein]. (3R)-3-Hydroxyoctanoyl-[acyl-carrier protein] + NADP+ <=> 3-Oxooctanoyl-[acp] + NADPH + H+ (R04536, EC 1.1.1.100). Catalysed by 3-oxoacyl-[acyl-carrier protein] reductase: tmpR, fabG, KNN15_12380.
(11) (3R)-3-Hydroxyoctanoyl-[acyl-carrier protein] <=> trans-Oct-2-enoyl-[acp]. (3R)-3-Hydroxyoctanoyl-[acyl-carrier protein] <=> trans-Oct-2-enoyl-[acp] + H2O (R04537, EC 4.2.1.59). Catalysed by 3-hydroxyacyl-[acyl-carrier-protein] dehydratase: fabZ.
(12) trans-Oct-2-enoyl-[acp] <=> Octanoyl-[acp]. Octanoyl-[acp] + NAD+ <=> trans-Oct-2-enoyl-[acp] + NADH + H+ (R04958, EC 1.3.1.9). Catalysed by enoyl-[acyl-carrier protein] reductase I: KNN15_03800. Alternatively: Octanoyl-[acp] + NADP+ <=> trans-Oct-2-enoyl-[acp] + NADPH + H+ (R04959, EC 1.3.1.10). Catalysed by enoyl-[acyl-carrier protein] reductase I: KNN15_03800.
(13) Octanoyl-[acp] + Malonyl-[acyl-carrier protein] <=> 3-Oxodecanoyl-[acp]. Octanoyl-[acp] + Malonyl-[acyl-carrier protein] <=> 3-Oxodecanoyl-[acp] + CO2 + Acyl-carrier protein (R04960, EC 2.3.1.179). Catalysed by 3-oxoacyl-[acyl-carrier-protein] synthase II: fabF.
(14) 3-Oxodecanoyl-[acp] <=> (3R)-3-Hydroxydecanoyl-[acyl-carrier protein]. (3R)-3-Hydroxydecanoyl-[acyl-carrier protein] + NADP+ <=> 3-Oxodecanoyl-[acp] + NADPH (R04534, EC 1.1.1.100). Catalysed by 3-oxoacyl-[acyl-carrier protein] reductase: tmpR, fabG, KNN15_12380.
(15) (3R)-3-Hydroxydecanoyl-[acyl-carrier protein] <=> trans-Dec-2-enoyl-[acp]. (3R)-3-Hydroxydecanoyl-[acyl-carrier protein] <=> trans-Dec-2-enoyl-[acp] + H2O (R04535, EC 4.2.1.59). Catalysed by 3-hydroxyacyl-[acyl-carrier-protein] dehydratase: fabZ.
(16) trans-Dec-2-enoyl-[acp] <=> Decanoyl-[acp]. Decanoyl-[acp] + NAD+ <=> trans-Dec-2-enoyl-[acp] + NADH + H+ (R04961, EC 1.3.1.9). Catalysed by enoyl-[acyl-carrier protein] reductase I: KNN15_03800. Alternatively: Decanoyl-[acp] + NADP+ <=> trans-Dec-2-enoyl-[acp] + NADPH + H+ (R04962, EC 1.3.1.10). Catalysed by enoyl-[acyl-carrier protein] reductase I: KNN15_03800.
(17) Decanoyl-[acp] + Malonyl-[acyl-carrier protein] <=> 3-Oxododecanoyl-[acp]. Decanoyl-[acp] + Malonyl-[acyl-carrier protein] <=> 3-Oxododecanoyl-[acp] + CO2 + Acyl-carrier protein (R04963, EC 2.3.1.179). Catalysed by 3-oxoacyl-[acyl-carrier-protein] synthase II: fabF.
(18) 3-Oxododecanoyl-[acp] <=> (3R)-3-Hydroxydodecanoyl-[acyl-carrier protein]. (3R)-3-Hydroxydodecanoyl-[acyl-carrier protein] + NADP+ <=> 3-Oxododecanoyl-[acp] + NADPH + H+ (R04964, EC 1.1.1.100). Catalysed by 3-oxoacyl-[acyl-carrier protein] reductase: tmpR, fabG, KNN15_12380.
(19) (3R)-3-Hydroxydodecanoyl-[acyl-carrier protein] <=> trans-Dodec-2-enoyl-[acp]. (3R)-3-Hydroxydodecanoyl-[acyl-carrier protein] <=> trans-Dodec-2-enoyl-[acp] + H2O (R04965, EC 4.2.1.59). Catalysed by 3-hydroxyacyl-[acyl-carrier-protein] dehydratase: fabZ.
(20) trans-Dodec-2-enoyl-[acp] <=> Dodecanoyl-[acyl-carrier protein]. Dodecanoyl-[acyl-carrier protein] + NAD+ <=> trans-Dodec-2-enoyl-[acp] + NADH + H+ (R04724, EC 1.3.1.9). Catalysed by enoyl-[acyl-carrier protein] reductase I: KNN15_03800. Alternatively: Dodecanoyl-[acyl-carrier protein] + NADP+ <=> trans-Dodec-2-enoyl-[acp] + NADPH + H+ (R04725, EC 1.3.1.10). Catalysed by enoyl-[acyl-carrier protein] reductase I: KNN15_03800.
(21) Dodecanoyl-[acyl-carrier protein] + Malonyl-[acyl-carrier protein] <=> 3-Oxotetradecanoyl-[acp]. Dodecanoyl-[acyl-carrier protein] + Malonyl-[acyl-carrier protein] <=> 3-Oxotetradecanoyl-[acp] + CO2 + Acyl-carrier protein (R04726, EC 2.3.1.179). Catalysed by 3-oxoacyl-[acyl-carrier-protein] synthase II: fabF.
(22) 3-Oxotetradecanoyl-[acp] <=> (3R)-3-Hydroxytetradecanoyl-[acyl-carrier protein]. (3R)-3-Hydroxytetradecanoyl-[acyl-carrier protein] + NADP+ <=> 3-Oxotetradecanoyl-[acp] + NADPH + H+ (R04566, EC 1.1.1.100). Catalysed by 3-oxoacyl-[acyl-carrier protein] reductase: tmpR, fabG, KNN15_12380.
(23) (3R)-3-Hydroxytetradecanoyl-[acyl-carrier protein] <=> trans-Tetradec-2-enoyl-[acp]. (3R)-3-Hydroxytetradecanoyl-[acyl-carrier protein] <=> trans-Tetradec-2-enoyl-[acp] + H2O (R04568, EC 4.2.1.59). Catalysed by 3-hydroxyacyl-[acyl-carrier-protein] dehydratase: fabZ.
(24) trans-Tetradec-2-enoyl-[acp] <=> Tetradecanoyl-[acp]. Tetradecanoyl-[acp] + NAD+ <=> trans-Tetradec-2-enoyl-[acp] + NADH + H+ (R04966, EC 1.3.1.9). Catalysed by enoyl-[acyl-carrier protein] reductase I: KNN15_03800. Alternatively: Tetradecanoyl-[acp] + NADP+ <=> trans-Tetradec-2-enoyl-[acp] + NADPH + H+ (R04967, EC 1.3.1.10). Catalysed by enoyl-[acyl-carrier protein] reductase I: KNN15_03800.
(25) Tetradecanoyl-[acp] + Malonyl-[acyl-carrier protein] <=> 3-Oxohexadecanoyl-[acp]. Tetradecanoyl-[acp] + Malonyl-[acyl-carrier protein] <=> 3-Oxohexadecanoyl-[acp] + CO2 + Acyl-carrier protein (R04968, EC 2.3.1.179). Catalysed by 3-oxoacyl-[acyl-carrier-protein] synthase II: fabF.
(26) 3-Oxohexadecanoyl-[acp] <=> (3R)-3-Hydroxypalmitoyl-[acyl-carrier protein]. (3R)-3-Hydroxypalmitoyl-[acyl-carrier protein] + NADP+ <=> 3-Oxohexadecanoyl-[acp] + NADPH + H+ (R04543, EC 1.1.1.100). Catalysed by 3-oxoacyl-[acyl-carrier protein] reductase: tmpR, fabG, KNN15_12380.
(27) (3R)-3-Hydroxypalmitoyl-[acyl-carrier protein] <=> trans-Hexadec-2-enoyl-[acp]. (3R)-3-Hydroxypalmitoyl-[acyl-carrier protein] <=> trans-Hexadec-2-enoyl-[acp] + H2O (R04544, EC 4.2.1.59). Catalysed by 3-hydroxyacyl-[acyl-carrier-protein] dehydratase: fabZ.
(28) trans-Hexadec-2-enoyl-[acp] <=> Hexadecanoyl-[acp]. Hexadecanoyl-[acp] + NAD+ <=> trans-Hexadec-2-enoyl-[acp] + NADH + H+ (R04969, EC 1.3.1.9). Catalysed by enoyl-[acyl-carrier protein] reductase I: KNN15_03800. Alternatively: Hexadecanoyl-[acp] + NADP+ <=> trans-Hexadec-2-enoyl-[acp] + NADPH + H+ (R04970, EC 1.3.1.10). Catalysed by enoyl-[acyl-carrier protein] reductase I: KNN15_03800.

Citrate cycle (TCA cycle, Krebs cycle) (module M00009, complete in this genome):
(1) Acetyl-CoA + Oxaloacetate <=> Citrate. Citrate + CoA <=> Acetyl-CoA + H2O + Oxaloacetate (R00351, EC 2.3.3.1, 2.3.3.5). Catalysed by citrate synthase: KNN15_07760.
(2) Citrate <=> Isocitrate. Citrate <=> cis-Aconitate + H2O (R01325, EC 4.2.1.3). Catalysed by aconitate hydratase: acnA (KNN15_09370). Then: Isocitrate <=> cis-Aconitate + H2O (R01900, EC 4.2.1.3). Catalysed by aconitate hydratase: acnA. Alternatively: Citrate <=> Isocitrate (R01324, EC 4.2.1.3). Catalysed by aconitate hydratase: acnA.
(3) Isocitrate <=> 2-Oxoglutarate. Isocitrate + NADP+ <=> Oxalosuccinate + NADPH + H+ (R01899, EC 1.1.1.42). Catalysed by isocitrate dehydrogenase: icd (KNN15_00810). Then: Oxalosuccinate <=> 2-Oxoglutarate + CO2 (R00268, EC 1.1.1.42). Catalysed by isocitrate dehydrogenase: icd. Alternatively: Isocitrate + NADP+ <=> 2-Oxoglutarate + CO2 + NADPH + H+ (R00267, EC 1.1.1.42). Catalysed by isocitrate dehydrogenase: icd.
(4) 2-Oxoglutarate + Enzyme N6-(lipoyl)lysine => [Dihydrolipoyllysine-residue succinyltransferase] S-succinyldihydrolipoyllysine. 2-Oxoglutarate + Thiamin diphosphate <=> 3-Carboxy-1-hydroxypropyl-ThPP + CO2 (R00621, EC 1.2.4.2). Catalysed by 2-oxoglutarate dehydrogenase E1 component: KNN15_05540. Then: 3-Carboxy-1-hydroxypropyl-ThPP + Enzyme N6-(lipoyl)lysine <=> [Dihydrolipoyllysine-residue succinyltransferase] S-succinyldihydrolipoyllysine + Thiamin diphosphate (R03316, EC 1.2.4.2). Catalysed by 2-oxoglutarate dehydrogenase E1 component: KNN15_05540. Alternatively: 2-Oxoglutarate + Enzyme N6-(lipoyl)lysine <=> [Dihydrolipoyllysine-residue succinyltransferase] S-succinyldihydrolipoyllysine + CO2 (R01700, EC 1.2.4.2). Catalysed by 2-oxoglutarate dehydrogenase E1 component: KNN15_05540.
(5) [Dihydrolipoyllysine-residue succinyltransferase] S-succinyldihydrolipoyllysine => Succinyl-CoA + Enzyme N6-(dihydrolipoyl)lysine. Succinyl-CoA + Enzyme N6-(dihydrolipoyl)lysine <=> CoA + [Dihydrolipoyllysine-residue succinyltransferase] S-succinyldihydrolipoyllysine (R02570, EC 2.3.1.61). Catalysed by 2-oxoglutarate dehydrogenase E2 component (dihydrolipoamide succinyltransferase): odhB (KNN15_05545).
(6) Enzyme N6-(dihydrolipoyl)lysine <=> Enzyme N6-(lipoyl)lysine. Enzyme N6-(dihydrolipoyl)lysine + NAD+ <=> Enzyme N6-(lipoyl)lysine + NADH + H+ (R07618, EC 1.8.1.4). Catalysed by dihydrolipoyl dehydrogenase: lpdA (KNN15_05380), lpdA (KNN15_05550).
  Alternative to steps 4-5: 2-Oxoglutarate <=> Succinyl-CoA. 2 Reduced ferredoxin + Succinyl-CoA + CO2 + 2 H+ <=> 2 Oxidized ferredoxin + 2-Oxoglutarate + CoA (R01197, EC 1.2.7.11, 1.2.7.3). Catalysed by 2-oxoglutarate/2-oxoacid ferredoxin oxidoreductase subunit alpha: KNN15_04510; 2-oxoglutarate/2-oxoacid ferredoxin oxidoreductase subunit beta: KNN15_04515.
(7) Succinyl-CoA <=> Succinate. ATP + Succinate + CoA <=> ADP + Orthophosphate + Succinyl-CoA (R00405, EC 6.2.1.5). Catalysed by succinyl-CoA synthetase alpha subunit: sucD (KNN15_09035); succinyl-CoA synthetase beta subunit: sucC (KNN15_09040).
(8) Succinate <=> Fumarate. Quinone + Succinate <=> Hydroquinone + Fumarate (R02164, EC 1.3.5.1). Catalysed by succinate dehydrogenase flavoprotein subunit: KNN15_01000; succinate dehydrogenase iron-sulfur subunit: KNN15_00345, KNN15_00995; succinate dehydrogenase cytochrome b subunit: sdhC (KNN15_01010); succinate dehydrogenase membrane anchor subunit: KNN15_01005.
(9) Fumarate <=> (S)-Malate. (S)-Malate <=> Fumarate + H2O (R01082, EC 4.2.1.2). Catalysed by fumarate hydratase, class II: fumC (KNN15_09130).
(10) (S)-Malate <=> Oxaloacetate. (S)-Malate + NAD+ <=> Oxaloacetate + NADH + H+ (R00342, EC 1.1.1.37). Catalysed by malate dehydrogenase: KNN15_08515.

Reductive pentose phosphate cycle (Calvin cycle) (module M00165, complete in this genome):
(1) CO2 + D-Ribulose 1,5-bisphosphate <=> 3-Phospho-D-glycerate. D-Ribulose 1,5-bisphosphate + CO2 + H2O <=> 2 3-Phospho-D-glycerate (R00024, EC 4.1.1.39). Catalysed by ribulose-bisphosphate carboxylase large chain: KNN15_01510; ribulose-bisphosphate carboxylase small chain: KNN15_01505.
(2) 3-Phospho-D-glycerate <=> 3-Phospho-D-glyceroyl phosphate. ATP + 3-Phospho-D-glycerate <=> ADP + 3-Phospho-D-glyceroyl phosphate (R01512, EC 2.7.2.3). Catalysed by phosphoglycerate kinase: KNN15_11590.
(3) 3-Phospho-D-glyceroyl phosphate <=> D-Glyceraldehyde 3-phosphate. D-Glyceraldehyde 3-phosphate + Orthophosphate + NAD+ <=> 3-Phospho-D-glyceroyl phosphate + NADH + H+ (R01061, EC 1.2.1.12). Catalysed by glyceraldehyde 3-phosphate dehydrogenase (phosphorylating): gap (KNN15_11595).
(4) D-Glyceraldehyde 3-phosphate <=> Glycerone phosphate (R01015, EC 5.3.1.1). Catalysed by triosephosphate isomerase (TIM): tpiA (KNN15_11585).
(5) D-Glyceraldehyde 3-phosphate + Glycerone phosphate <=> D-Fructose 1,6-bisphosphate. D-Fructose 1,6-bisphosphate <=> Glycerone phosphate + D-Glyceraldehyde 3-phosphate (R01068, EC 4.1.2.13). Catalysed by fructose 1,6-bisphosphate aldolase/phosphatase: fbp (KNN15_11025); fructose-bisphosphate aldolase, class II: fba (KNN15_01485), KNN15_01550.
(6) D-Fructose 1,6-bisphosphate <=> D-Fructose 6-phosphate. D-Fructose 1,6-bisphosphate + H2O <=> D-Fructose 6-phosphate + Orthophosphate (R00762, EC 3.1.3.11). Catalysed by fructose 1,6-bisphosphate aldolase/phosphatase: fbp; fructose-1,6-bisphosphatase II: glpX (KNN15_00905), glpX (KNN15_01515).
(7) D-Fructose 6-phosphate + D-Glyceraldehyde 3-phosphate <=> D-Erythrose 4-phosphate + D-Xylulose 5-phosphate (R01067, EC 2.2.1.1). Catalysed by transketolase: tkt (KNN15_01560).
(8) D-Erythrose 4-phosphate + Glycerone phosphate <=> Sedoheptulose 1,7-bisphosphate. Sedoheptulose 1,7-bisphosphate <=> Glycerone phosphate + D-Erythrose 4-phosphate (R01829, EC 4.1.2.13). Catalysed by fructose-bisphosphate aldolase, class II: fba, KNN15_01550.
(9) From the product of step 7: D-Erythrose 4-phosphate + D-Fructose 6-phosphate <=> Sedoheptulose 7-phosphate + D-Glyceraldehyde 3-phosphate. Sedoheptulose 7-phosphate + D-Glyceraldehyde 3-phosphate <=> D-Erythrose 4-phosphate + D-Fructose 6-phosphate (R08575, EC 2.2.1.2). Catalysed by transaldolase: fsa (KNN15_12780).
(10) From the product of step 8: Sedoheptulose 1,7-bisphosphate <=> Sedoheptulose 7-phosphate. Reaction R01845. No gene is listed for this step.
(11) Sedoheptulose 7-phosphate + D-Glyceraldehyde 3-phosphate <=> D-Ribose 5-phosphate + D-Xylulose 5-phosphate (R01641, EC 2.2.1.1). Catalysed by transketolase: tkt.
(12) D-Ribose 5-phosphate <=> D-Ribulose 5-phosphate (R01056, EC 5.3.1.6). Catalysed by ribose 5-phosphate isomerase A: rpiA (KNN15_00505).
(13) From the product of step 11: D-Xylulose 5-phosphate <=> D-Ribulose 5-phosphate. D-Ribulose 5-phosphate <=> D-Xylulose 5-phosphate (R01529, EC 5.1.3.1). Catalysed by ribulose-phosphate 3-epimerase: KNN15_01490.
(14) D-Ribulose 5-phosphate <=> D-Ribulose 1,5-bisphosphate. ATP + D-Ribulose 5-phosphate <=> ADP + D-Ribulose 1,5-bisphosphate (R01523, EC 2.7.1.19). Catalysed by phosphoribulokinase: KNN15_01495.

Valine/isoleucine biosynthesis, pyruvate => valine / 2-oxobutanoate => isoleucine (module M00019, complete in this genome):
(1) Pyruvate <=> (S)-2-Acetolactate. (S)-2-Acetolactate + CO2 <=> 2 Pyruvate (R00226, EC 2.2.1.6). Catalysed by acetolactate synthase I/II/III large subunit: ilvB (KNN15_09145); acetolactate synthase I/III small subunit: ilvN (KNN15_09150).
(2) (S)-2-Acetolactate <=> 3-Hydroxy-3-methyl-2-oxobutanoic acid (R05071, EC 1.1.1.86). Catalysed by ketol-acid reductoisomerase: ilvC (KNN15_09155).
(3) 3-Hydroxy-3-methyl-2-oxobutanoic acid => (R)-2,3-Dihydroxy-3-methylbutanoate. (R)-2,3-Dihydroxy-3-methylbutanoate + NADP+ <=> 3-Hydroxy-3-methyl-2-oxobutanoic acid + NADPH + H+ (R04440, EC 1.1.1.86). Catalysed by ketol-acid reductoisomerase: ilvC.
  Alternative to steps 2-3: (S)-2-Acetolactate => (R)-2,3-Dihydroxy-3-methylbutanoate. (R)-2,3-Dihydroxy-3-methylbutanoate + NADP+ <=> (S)-2-Acetolactate + NADPH + H+ (R04439, EC 1.1.1.86). Catalysed by ketol-acid reductoisomerase: ilvC.
(4) (R)-2,3-Dihydroxy-3-methylbutanoate <=> 3-Methyl-2-oxobutanoic acid. (R)-2,3-Dihydroxy-3-methylbutanoate <=> 3-Methyl-2-oxobutanoic acid + H2O (R04441, EC 4.2.1.9). Catalysed by dihydroxy-acid dehydratase: ilvD (KNN15_08775).
(5) 3-Methyl-2-oxobutanoic acid <=> L-Valine. L-Valine + 2-Oxoglutarate <=> 3-Methyl-2-oxobutanoic acid + L-Glutamate (R01214, EC 2.6.1.42). Catalysed by branched-chain amino acid aminotransferase: KNN15_07795.
(6) New starting compound: 2-Oxobutanoate <=> (S)-2-Aceto-2-hydroxybutanoate. Pyruvate + 2-Oxobutanoate <=> (S)-2-Aceto-2-hydroxybutanoate + CO2 (R08648, EC 2.2.1.6). Catalysed by acetolactate synthase I/II/III large subunit: ilvB; acetolactate synthase I/III small subunit: ilvN.
(7) (S)-2-Aceto-2-hydroxybutanoate <=> (R)-3-Hydroxy-3-methyl-2-oxopentanoate (R05069, EC 1.1.1.86). Catalysed by ketol-acid reductoisomerase: ilvC.
(8) (R)-3-Hydroxy-3-methyl-2-oxopentanoate => (R)-2,3-Dihydroxy-3-methylpentanoate. (R)-2,3-Dihydroxy-3-methylpentanoate + NADP+ <=> (R)-3-Hydroxy-3-methyl-2-oxopentanoate + NADPH + H+ (R05068, EC 1.1.1.86). Catalysed by ketol-acid reductoisomerase: ilvC.
(9) (R)-2,3-Dihydroxy-3-methylpentanoate <=> (S)-3-Methyl-2-oxopentanoic acid. (R)-2,3-Dihydroxy-3-methylpentanoate <=> (S)-3-Methyl-2-oxopentanoic acid + H2O (R05070, EC 4.2.1.9). Catalysed by dihydroxy-acid dehydratase: ilvD.
(10) (S)-3-Methyl-2-oxopentanoic acid <=> L-Isoleucine. L-Isoleucine + 2-Oxoglutarate <=> (S)-3-Methyl-2-oxopentanoic acid + L-Glutamate (R02199, EC 2.6.1.42). Catalysed by branched-chain amino acid aminotransferase: KNN15_07795.

De novo purine biosynthesis, PRPP + glutamine => IMP (module M00048, complete in this genome):
(1) 5-Phospho-alpha-D-ribose 1-diphosphate + L-Glutamine <=> 5-Phosphoribosylamine. 5-Phosphoribosylamine + Diphosphate + L-Glutamate <=> L-Glutamine + 5-Phospho-alpha-D-ribose 1-diphosphate + H2O (R01072, EC 2.4.2.14). Catalysed by amidophosphoribosyltransferase: purF (KNN15_02490).
(2) 5-Phosphoribosylamine <=> 5'-Phosphoribosylglycinamide. ATP + 5-Phosphoribosylamine + Glycine <=> ADP + Orthophosphate + 5'-Phosphoribosylglycinamide (R04144, EC 6.3.4.13). Catalysed by phosphoribosylamine---glycine ligase: purD (KNN15_08660).
(3) 5'-Phosphoribosylglycinamide <=> 5'-Phosphoribosyl-N-formylglycinamide. 10-Formyltetrahydrofolate + 5'-Phosphoribosylglycinamide <=> Tetrahydrofolate + 5'-Phosphoribosyl-N-formylglycinamide (R04325, EC 2.1.2.2). Catalysed by phosphoribosylglycinamide formyltransferase 1: purN (KNN15_08655).
(4) 5'-Phosphoribosyl-N-formylglycinamide <=> 2-(Formamido)-N1-(5'-phosphoribosyl)acetamidine. ATP + 5'-Phosphoribosyl-N-formylglycinamide + L-Glutamine + H2O <=> ADP + Orthophosphate + 2-(Formamido)-N1-(5'-phosphoribosyl)acetamidine + L-Glutamate (R04463, EC 6.3.5.3). Catalysed by phosphoribosylformylglycinamidine synthase subunit PurS: purS (KNN15_02470); phosphoribosylformylglycinamidine synthase subunit PurQ / glutaminase: purQ (KNN15_02475); phosphoribosylformylglycinamidine synthase subunit PurL: purL (KNN15_02485).
(5) 2-(Formamido)-N1-(5'-phosphoribosyl)acetamidine <=> Aminoimidazole ribotide. ATP + 2-(Formamido)-N1-(5'-phosphoribosyl)acetamidine <=> ADP + Orthophosphate + Aminoimidazole ribotide (R04208, EC 6.3.3.1). Catalysed by phosphoribosylformylglycinamidine cyclo-ligase: purM (KNN15_04900).
(6) Aminoimidazole ribotide <=> 5-Carboxyamino-1-(5-phospho-D-ribosyl)imidazole. ATP + Aminoimidazole ribotide + HCO3- <=> ADP + Orthophosphate + 5-Carboxyamino-1-(5-phospho-D-ribosyl)imidazole (R07404, EC 6.3.4.18). Catalysed by 5-(carboxyamino)imidazole ribonucleotide synthase: KNN15_07700.
(7) 5-Carboxyamino-1-(5-phospho-D-ribosyl)imidazole <=> 1-(5-Phospho-D-ribosyl)-5-amino-4-imidazolecarboxylate (R07405, EC 5.4.99.18). Catalysed by 5-(carboxyamino)imidazole ribonucleotide mutase: purE (KNN15_07705).
(8) 1-(5-Phospho-D-ribosyl)-5-amino-4-imidazolecarboxylate <=> 1-(5'-Phosphoribosyl)-5-amino-4-(N-succinocarboxamide)-imidazole. ATP + 1-(5-Phospho-D-ribosyl)-5-amino-4-imidazolecarboxylate + L-Aspartate <=> ADP + Orthophosphate + 1-(5'-Phosphoribosyl)-5-amino-4-(N-succinocarboxamide)-imidazole (R04591, EC 6.3.2.6). Catalysed by phosphoribosylaminoimidazole-succinocarboxamide synthase: KNN15_02465.
(9) 1-(5'-Phosphoribosyl)-5-amino-4-(N-succinocarboxamide)-imidazole <=> 1-(5'-Phosphoribosyl)-5-amino-4-imidazolecarboxamide. 1-(5'-Phosphoribosyl)-5-amino-4-(N-succinocarboxamide)-imidazole <=> Fumarate + 1-(5'-Phosphoribosyl)-5-amino-4-imidazolecarboxamide (R04559, EC 4.3.2.2). Catalysed by adenylosuccinate lyase: KNN15_02455.
(10) 1-(5'-Phosphoribosyl)-5-amino-4-imidazolecarboxamide <=> 1-(5'-Phosphoribosyl)-5-formamido-4-imidazolecarboxamide. 10-Formyltetrahydrofolate + 1-(5'-Phosphoribosyl)-5-amino-4-imidazolecarboxamide <=> Tetrahydrofolate + 1-(5'-Phosphoribosyl)-5-formamido-4-imidazolecarboxamide (R04560, EC 2.1.2.3). Catalysed by phosphoribosylaminoimidazolecarboxamide formyltransferase / IMP cyclohydrolase: purH (KNN15_10200).
(11) 1-(5'-Phosphoribosyl)-5-formamido-4-imidazolecarboxamide <=> IMP. IMP + H2O <=> 1-(5'-Phosphoribosyl)-5-formamido-4-imidazolecarboxamide (R01127, EC 3.5.4.10). Catalysed by phosphoribosylaminoimidazolecarboxamide formyltransferase / IMP cyclohydrolase: purH.

Histidine biosynthesis, PRPP => histidine (module M00026, complete in this genome):
(1) 5-Phospho-alpha-D-ribose 1-diphosphate <=> 1-(5-Phospho-D-ribosyl)-ATP. 1-(5-Phospho-D-ribosyl)-ATP + Diphosphate <=> ATP + 5-Phospho-alpha-D-ribose 1-diphosphate (R01071, EC 2.4.2.17). Catalysed by ATP phosphoribosyltransferase: KNN15_07805; ATP phosphoribosyltransferase regulatory subunit: KNN15_07810.
(2) 1-(5-Phospho-D-ribosyl)-ATP <=> Phosphoribosyl-AMP. 1-(5-Phospho-D-ribosyl)-ATP + H2O <=> Phosphoribosyl-AMP + Diphosphate (R04035, EC 3.6.1.31). Catalysed by phosphoribosyl-AMP cyclohydrolase / phosphoribosyl-ATP pyrophosphohydrolase: KNN15_00895.
(3) Phosphoribosyl-AMP <=> 5-(5-Phospho-D-ribosylaminoformimino)-1-(5-phosphoribosyl)-imidazole-4-carboxamide. Phosphoribosyl-AMP + H2O <=> 5-(5-Phospho-D-ribosylaminoformimino)-1-(5-phosphoribosyl)-imidazole-4-carboxamide (R04037, EC 3.5.4.19). Catalysed by phosphoribosyl-AMP cyclohydrolase / phosphoribosyl-ATP pyrophosphohydrolase: KNN15_00895.
(4) 5-(5-Phospho-D-ribosylaminoformimino)-1-(5-phosphoribosyl)-imidazole-4-carboxamide <=> N-(5'-Phospho-D-1'-ribulosylformimino)-5-amino-1-(5''-phospho-D-ribosyl)-4-imidazolecarboxamide (R04640, EC 5.3.1.16). Catalysed by phosphoribosylformimino-5-aminoimidazole carboxamide ribotide isomerase: hisA (KNN15_12490).
(5) N-(5'-Phospho-D-1'-ribulosylformimino)-5-amino-1-(5''-phospho-D-ribosyl)-4-imidazolecarboxamide <=> D-erythro-1-(Imidazol-4-yl)glycerol 3-phosphate. N-(5'-Phospho-D-1'-ribulosylformimino)-5-amino-1-(5''-phospho-D-ribosyl)-4-imidazolecarboxamide + L-Glutamine <=> D-erythro-1-(Imidazol-4-yl)glycerol 3-phosphate + 1-(5'-Phosphoribosyl)-5-amino-4-imidazolecarboxamide + L-Glutamate (R04558, EC 4.3.2.10). Catalysed by imidazole glycerol-phosphate synthase subunit HisF: hisF (KNN15_00890); imidazole glycerol-phosphate synthase subunit HisH: hisH (KNN15_07685).
(6) D-erythro-1-(Imidazol-4-yl)glycerol 3-phosphate <=> 3-(Imidazol-4-yl)-2-oxopropyl phosphate. D-erythro-1-(Imidazol-4-yl)glycerol 3-phosphate <=> 3-(Imidazol-4-yl)-2-oxopropyl phosphate + H2O (R03457, EC 4.2.1.19). Catalysed by imidazoleglycerol-phosphate dehydratase: hisB (KNN15_07680).
(7) 3-(Imidazol-4-yl)-2-oxopropyl phosphate <=> L-Histidinol phosphate. L-Histidinol phosphate + 2-Oxoglutarate <=> 3-(Imidazol-4-yl)-2-oxopropyl phosphate + L-Glutamate (R03243, EC 2.6.1.9). Catalysed by histidinol-phosphate aminotransferase: KNN15_07675, KNN15_10345.
(8) L-Histidinol phosphate <=> L-Histidinol. L-Histidinol phosphate + H2O <=> L-Histidinol + Orthophosphate (R03013, EC 3.1.3.15). Catalysed by histidinol-phosphatase (PHP family): KNN15_04960.
(9) L-Histidinol <=> L-Histidinal. L-Histidinol + NAD+ <=> L-Histidinal + NADH + H+ (R03012, EC 1.1.1.23). Catalysed by histidinol dehydrogenase: hisD (KNN15_09250).
(10) L-Histidinal <=> L-Histidine. L-Histidinal + H2O + NAD+ <=> L-Histidine + NADH + H+ (R01163, EC 1.1.1.23). Catalysed by histidinol dehydrogenase: hisD.

Glycolysis (Embden-Meyerhof pathway), glucose => pyruvate (module M00001, complete in this genome):
(1) alpha-D-Glucose <=> alpha-D-Glucose 6-phosphate. ATP + alpha-D-Glucose <=> ADP + alpha-D-Glucose 6-phosphate (R01786, EC 2.7.1.2). Catalysed by glucokinase: KNN15_03555.
(2) alpha-D-Glucose 6-phosphate <=> D-Fructose 6-phosphate (R13199, EC 5.3.1.9). Catalysed by glucose-6-phosphate isomerase: pgi (KNN15_04575), KNN15_12850.
(3) D-Fructose 6-phosphate <=> D-Fructose 1,6-bisphosphate. ATP + D-Fructose 6-phosphate <=> ADP + D-Fructose 1,6-bisphosphate (R00756, EC 2.7.1.11). Catalysed by 6-phosphofructokinase 1: pfkA (KNN15_04070).
(4) D-Fructose 1,6-bisphosphate <=> Glycerone phosphate + D-Glyceraldehyde 3-phosphate. Reaction R01068 (fbp, fba, KNN15_01550), as in step 5 of module M00165.
(5) Glycerone phosphate <=> D-Glyceraldehyde 3-phosphate. Reaction R01015 (tpiA), as in step 4 of module M00165.
(6) D-Glyceraldehyde 3-phosphate <=> 3-Phospho-D-glyceroyl phosphate. Reaction R01061 (gap), as in step 3 of module M00165.
(7) 3-Phospho-D-glyceroyl phosphate <=> 3-Phospho-D-glycerate. Reaction R01512 (KNN15_11590), as in step 2 of module M00165.
(8) 3-Phospho-D-glycerate <=> 2-Phospho-D-glycerate. 2-Phospho-D-glycerate <=> 3-Phospho-D-glycerate (R01518, EC 5.4.2.12). Catalysed by 2,3-bisphosphoglycerate-independent phosphoglycerate mutase: KNN15_01615.
(9) 2-Phospho-D-glycerate <=> Phosphoenolpyruvate. 2-Phospho-D-glycerate <=> Phosphoenolpyruvate + H2O (R00658, EC 4.2.1.11). Catalysed by enolase 1/2/3: eno (KNN15_04140).
(10) Phosphoenolpyruvate <=> Pyruvate. ATP + Pyruvate <=> ADP + Phosphoenolpyruvate (R00200, EC 2.7.1.40). Catalysed by pyruvate kinase: pyk (KNN15_04145).

Heme biosynthesis, bacteria, glutamyl-tRNA => coproporphyrin III => heme (module M00926, complete in this genome):
(1) L-Glutamyl-tRNA(Glu) <=> (S)-4-Amino-5-oxopentanoate. L-Glutamyl-tRNA(Glu) + NADPH + H+ <=> (S)-4-Amino-5-oxopentanoate + tRNA(Glu) + NADP+ (R04109, EC 1.2.1.70). Catalysed by glutamyl-tRNA reductase: hemA (KNN15_02425).
(2) (S)-4-Amino-5-oxopentanoate <=> 5-Aminolevulinate. 5-Aminolevulinate <=> (S)-4-Amino-5-oxopentanoate (R02272, EC 5.4.3.8). Catalysed by glutamate-1-semialdehyde 2,1-aminomutase: hemL (KNN15_11505).
(3) 5-Aminolevulinate <=> Porphobilinogen. 2 5-Aminolevulinate <=> Porphobilinogen + 2 H2O (R00036, EC 4.2.1.24). Catalysed by porphobilinogen synthase: hemB (KNN15_02225).
(4) Porphobilinogen <=> Hydroxymethylbilane. 4 Porphobilinogen + H2O <=> Hydroxymethylbilane + 4 Ammonia (R00084, EC 2.5.1.61). Catalysed by hydroxymethylbilane synthase: hemC (KNN15_04740).
(5) Hydroxymethylbilane <=> Uroporphyrinogen III. Hydroxymethylbilane <=> Uroporphyrinogen III + H2O (R03165, EC 4.2.1.75). Catalysed by uroporphyrinogen-III synthase: KNN15_02430, KNN15_10920.
(6) Uroporphyrinogen III <=> Coproporphyrinogen III. Uroporphyrinogen III <=> Coproporphyrinogen III + 4 CO2 (R03197, EC 4.1.1.37). Catalysed by uroporphyrinogen decarboxylase: hemE (KNN15_00225).
(7) Coproporphyrinogen III <=> Coproporphyrin III. Coproporphyrinogen III + 3 Oxygen <=> Coproporphyrin III + 3 Hydrogen peroxide (R04178, EC 1.3.3.15). Catalysed by protoporphyrinogen/coproporphyrinogen III oxidase: hemG (KNN15_00235).
(8) Coproporphyrin III <=> Fe-coproporphyrin III. Fe-coproporphyrin III + 2 H+ <=> Coproporphyrin III + Fe2+ (R11329, EC 4.99.1.9). Catalysed by protoporphyrin/coproporphyrin ferrochelatase: hemH (KNN15_00230).
(9) Fe-coproporphyrin III <=> Heme. Fe-coproporphyrin III + 2 Hydrogen peroxide <=> Heme + 2 CO2 + 4 H2O (R11522, EC 1.3.98.5). Catalysed by hydrogen peroxide-dependent heme synthase: KNN15_05465.

Deoxyribonucleotide biosynthesis, ADP/GDP/CDP/UDP => dATP/dGTP/dCTP/dUTP (module M00053, complete in this genome):
(1) ADP <=> dADP. dADP + Thioredoxin disulfide + H2O <=> Thioredoxin + ADP (R02017, EC 1.17.4.1). Catalysed by ribonucleoside-diphosphate reductase alpha chain: KNN15_00910, KNN15_02335, KNN15_11080; ribonucleoside-diphosphate reductase beta chain: KNN15_11075.
(2) dADP <=> dATP. ATP + dADP <=> ADP + dATP (R01137, EC 2.7.4.6). Catalysed by nucleoside-diphosphate kinase: ndk (KNN15_04170).
(3) New starting compound: GDP <=> dGDP. dGDP + Thioredoxin disulfide + H2O <=> GDP + Thioredoxin (R02019, EC 1.17.4.1). Catalysed by ribonucleoside-diphosphate reductase alpha chain: KNN15_00910, KNN15_02335, KNN15_11080; ribonucleoside-diphosphate reductase beta chain: KNN15_11075.
(4) dGDP <=> dGTP. ATP + dGDP <=> ADP + dGTP (R01857, EC 2.7.4.6). Catalysed by nucleoside-diphosphate kinase: ndk.
(5) New starting compound: CDP <=> dCDP. dCDP + Thioredoxin disulfide + H2O <=> Thioredoxin + CDP (R02024, EC 1.17.4.1). Catalysed by ribonucleoside-diphosphate reductase alpha chain: KNN15_00910, KNN15_02335, KNN15_11080; ribonucleoside-diphosphate reductase beta chain: KNN15_11075.
(6) dCDP <=> dCTP. ATP + dCDP <=> ADP + dCTP (R02326, EC 2.7.4.6). Catalysed by nucleoside-diphosphate kinase: ndk.
(7) New starting compound: UDP <=> dUDP. dUDP + Thioredoxin disulfide + H2O <=> Thioredoxin + UDP (R02018, EC 1.17.4.1). Catalysed by ribonucleoside-diphosphate reductase alpha chain: KNN15_00910, KNN15_02335, KNN15_11080; ribonucleoside-diphosphate reductase beta chain: KNN15_11075.
(8) dUDP <=> dUTP. ATP + dUDP <=> ADP + dUTP (R02331, EC 2.7.4.6). Catalysed by nucleoside-diphosphate kinase: ndk.

UDP-MurNAc biosynthesis, Fru-6P => UDP-MurNAc (module M00995, complete in this genome):
(1) D-Fructose 6-phosphate <=> D-Glucosamine 6-phosphate. L-Glutamine + D-Fructose 6-phosphate <=> L-Glutamate + D-Glucosamine 6-phosphate (R00768, EC 2.6.1.16). Catalysed by glutamine---fructose-6-phosphate transaminase (isomerizing): KNN15_01420, glmS (KNN15_03700).
(2) D-Glucosamine 6-phosphate <=> alpha-D-Glucosamine 1-phosphate. alpha-D-Glucosamine 1-phosphate <=> D-Glucosamine 6-phosphate (R02060, EC 5.4.2.10). Catalysed by phosphoglucosamine mutase: KNN15_09725.
(3) alpha-D-Glucosamine 1-phosphate <=> N-Acetyl-alpha-D-glucosamine 1-phosphate. Acetyl-CoA + alpha-D-Glucosamine 1-phosphate <=> CoA + N-Acetyl-alpha-D-glucosamine 1-phosphate (R05332, EC 2.3.1.157). Catalysed by bifunctional UDP-N-acetylglucosamine pyrophosphorylase / glucosamine-1-phosphate N-acetyltransferase: glmU (KNN15_03015).
(4) N-Acetyl-alpha-D-glucosamine 1-phosphate <=> UDP-N-acetyl-alpha-D-glucosamine. UTP + N-Acetyl-alpha-D-glucosamine 1-phosphate <=> Diphosphate + UDP-N-acetyl-alpha-D-glucosamine (R00416, EC 2.7.7.23). Catalysed by bifunctional UDP-N-acetylglucosamine pyrophosphorylase / glucosamine-1-phosphate N-acetyltransferase: glmU.
(5) UDP-N-acetyl-alpha-D-glucosamine <=> UDP-N-acetyl-3-(1-carboxyvinyl)-D-glucosamine. Phosphoenolpyruvate + UDP-N-acetyl-alpha-D-glucosamine <=> UDP-N-acetyl-3-(1-carboxyvinyl)-D-glucosamine + Orthophosphate (R00660, EC 2.5.1.7). Catalysed by UDP-N-acetylglucosamine 1-carboxyvinyltransferase: murA (KNN15_07880).
(6) UDP-N-acetyl-3-(1-carboxyvinyl)-D-glucosamine <=> UDP-N-acetylmuramate. UDP-N-acetylmuramate + NAD+ <=> UDP-N-acetyl-3-(1-carboxyvinyl)-D-glucosamine + NADH + H+ (R03191, EC 1.3.1.98). Catalysed by UDP-N-acetylmuramate dehydrogenase: KNN15_12300. Alternatively: UDP-N-acetylmuramate + NADP+ <=> UDP-N-acetyl-3-(1-carboxyvinyl)-D-glucosamine + NADPH + H+ (R03192, EC 1.3.1.98). Catalysed by UDP-N-acetylmuramate dehydrogenase: KNN15_12300.
